sbicolor_plastidial_model_noOrganellar (samseaver/omic_amn_mm): Valine, leucine and isoleucine degradation
Organism: an organism or community that the file does not name
3 reactions and 4 genes.
The model file names no subsystems; reactions are grouped by the subsystem or pathway that their identifiers have in BiGG, VMH, KEGG or MetaCyc, so a group may be only a fragment of its pathway.

reaction | equation | compartment | EC | gene rule | PMID
rxn19240_d0: Branched-chain-amino-acid aminotransferase | L-Isoleucine + 2-Oxoglutarate <-> L-Glutamate + 3MOP | d0 | 2.6.1.42 | Sobic.006G176600 or Sobic.001G305600 or Sobic.001G540100 or Sobic.001G447500 | -
rxn19241_d0: BRANCHED-CHAINAMINOTRANSFERLEU-RXN | L-Leucine + 2-Oxoglutarate <-> L-Glutamate + 4MOP | d0 | 2.6.1.42, 2.6.1.6, 2.6.1.67 | Sobic.006G176600 or Sobic.001G305600 or Sobic.001G540100 or Sobic.001G447500 | -
rxn19242_d0: L-Valine:2-oxoglutarate aminotransferase | L-Valine + 2-Oxoglutarate <-> L-Glutamate + 3-Methyl-2-oxobutanoate | d0 | 2.6.1.42, 2.6.1.6 | Sobic.006G176600 or Sobic.001G305600 or Sobic.001G540100 or Sobic.001G447500 | -